One subsystem of GCA_013009555.1 (dienerlab/2026_strain_course), a genome-scale metabolic model of an organism or community that the file does not name: 90 reactions and 15 genes.

- 2-Oxoglutarate + L-Leucine <-> L-Glutamate + 4MOP in the cytosol. L-Leucine:2-oxoglutarate aminotransferase (EC 2.6.1.42), encoded by CP046176_1_3514. KEGG R01090; MetaNetX MNXR96229.
- 2-Oxoglutarate + L-Valine <-> L-Glutamate + 3-Methyl-2-oxobutanoate in the cytosol. L-Valine:2-oxoglutarate aminotransferase (EC 2.6.1.42), encoded by CP046176_1_3514. KEGG R01214; MetaNetX MNXR96230.
- 2-Oxoglutarate + L-Isoleucine <-> L-Glutamate + 3MOP in the cytosol. L-Isoleucine:2-oxoglutarate aminotransferase (EC 2.6.1.42), encoded by CP046176_1_3514. KEGG R02199; MetaNetX MNXR96228.
- NAD + CoA + 3MOP -> CO2 + NADH + 2-Methylbutyryl-CoA in the cytosol. (S)-3-methyl-2-oxopentanoate:NAD+ 2-oxidoreductase (CoA-methylbutanoylating) (EC 1.2.1.25), encoded by CP046176_1_781 or CP046176_1_782. MetaNetX MNXR102174.
- NAD + CoA + 3-Methyl-2-oxobutanoate -> CO2 + NADH + Isobutyryl-CoA in the cytosol. 3-methyl-2-oxobutanoate:NAD+ oxidoreductase (CoA-mehtylpropanoylating) (EC 1.2.1.25), encoded by CP046176_1_781 or CP046176_1_782. KEGG R01210; MetaNetX MNXR102173.
- NAD + CoA + 4MOP -> CO2 + NADH + Isovaleryl-CoA in the cytosol. 4-methyl-2-oxopentanoate:NAD+ oxidoreductase (CoA-mehtylpropanoylating) (EC 1.2.1.25), encoded by CP046176_1_781 or CP046176_1_782. KEGG R01651; MetaNetX MNXR102172.
- H+ + NADH + (2E)-Dodecenoyl-[acp] -> NAD + Dodecanoyl-ACP in the cytosol. Dodecanoyl-[acyl-carrier protein]:malonyl-CoA C-acyltransferase(decarboxylating, oxoacyl- and enoyl-reducing) (EC 2.3.1.85, 2.3.1.86), encoded by CP046176_1_1600 or CP046176_1_1691 or CP046176_1_345. KEGG R04724; MetaNetX MNXR109080.
- H+ + Dodecanoyl-ACP + Malonyl-acyl-carrierprotein- -> CO2 + 3-oxotetradecanoyl-acp + ACP in the cytosol. dodecanoyl-[acyl-carrier-protein]:malonyl-[acyl-carrier-protein] C-acyltransferase (decarboxylating) (EC 2.3.1.85, 2.3.1.86), encoded by CP046176_1_1600 or CP046176_1_345 or CP046176_1_3685 or CP046176_1_4310 or CP046176_1_4318 or CP046176_1_4351. KEGG R04726; MetaNetX MNXR109082.
- NADP + HMA <-> H+ + NADPH + 3-oxotetradecanoyl-acp in the cytosol. (3R)-3-Hydroxytetradecanoyl-[acyl-carrier-protein]:NADP+ oxidoreductase (EC 2.3.1.85, 2.3.1.86), encoded by CP046176_1_1600 or CP046176_1_345 or CP046176_1_3640 or CP046176_1_4309. KEGG R04566; MetaNetX MNXR94944.
- H2O + Dodecanoyl-ACP -> H+ + ACP + ddca in the cytosol. Dodecanoyl-[acyl-carrier-protein] hydrolase (EC 3.1.2.21), encoded by CP046176_1_1267 or CP046176_1_1877. KEGG R04014; MetaNetX MNXR108591.
- (R)-3-Hydroxybutanoyl-[acyl-carrier protein] -> H2O + But-2-enoyl-[acyl-carrier protein] in the cytosol. (3R)-3-Hydroxybutanoyl-[acyl-carrier-protein] hydro-lyase (EC 4.2.1.59), encoded by CP046176_1_3335. KEGG R04428; MetaNetX MNXR94886.
- H+ + NADH + But-2-enoyl-[acyl-carrier protein] -> NAD + Butyryl-ACP in the cytosol. Butyryl-[acyl-carrier protein]:malonyl-CoA C-acyltransferase(decarboxylating, oxoacyl- and enoyl-reducing) (EC 2.3.1.85, 2.3.1.86), encoded by CP046176_1_1600 or CP046176_1_1691 or CP046176_1_345. KEGG R04429; MetaNetX MNXR108883.
- H+ + Butyryl-ACP + Malonyl-acyl-carrierprotein- -> CO2 + 3-Oxohexanoyl-[acp] + ACP in the cytosol. butyryl-[acyl-carrier protein]:malonyl-[acyl-carrier-protein] C-acyltransferase (decarboxylating) (EC 2.3.1.85, 2.3.1.86), encoded by CP046176_1_1600 or CP046176_1_345 or CP046176_1_3685 or CP046176_1_4310 or CP046176_1_4318 or CP046176_1_4351. KEGG R04952; MetaNetX MNXR109245.
- NADP + D-3-Hydroxyhexanoyl-[acp] <-> H+ + NADPH + 3-Oxohexanoyl-[acp] in the cytosol. (3R)-3-Hydroxyhexanoyl-[acyl-carrier-protein]:NADP+ oxidoreductase (EC 2.3.1.85, 2.3.1.86), encoded by CP046176_1_1600 or CP046176_1_345 or CP046176_1_3640 or CP046176_1_4309. KEGG R04953; MetaNetX MNXR94952.
- H+ + NADPH + But-2-enoyl-[acyl-carrier protein] -> NADP + Butyryl-ACP in the cytosol. Butyryl-[acyl-carrier protein]:malonyl-CoA C-acyltransferase(decarboxylating, oxoacyl- and enoyl-reducing and thioester-hydrolysing) (EC 1.3.1.10, 1.3.1.104, 1.3.1.39), encoded by CP046176_1_1691. KEGG R04430; MetaNetX MNXR108884.
- (R)-3-Hydroxyacyl-[acyl-carrier protein] <-> H2O + But-2-enoyl-[acyl-carrier protein] in the cytosol. 3-hydroxyacyl-[acyl-carrier-protein] dehydratase (n-C4:0) (EC 4.2.1.59), encoded by CP046176_1_3335.
- D-3-Hydroxyhexanoyl-[acp] <-> H2O + (2E)-Hexenoyl-[acp] in the cytosol. (3R)-3-Hydroxybutanoyl-[acyl-carrier-protein] hydro-lyase (EC 2.3.1.85, 2.3.1.86), encoded by CP046176_1_1600 or CP046176_1_3335 or CP046176_1_345. KEGG R04954; MetaNetX MNXR94887.
- H+ + NADH + (2E)-Hexenoyl-[acp] -> NAD + Hexanoyl-ACP in the cytosol. Hexanoyl-[acyl-carrier protein]:malonyl-CoA C-acyltransferase(decarboxylating, oxoacyl- and enoyl-reducing) (EC 2.3.1.85, 2.3.1.86), encoded by CP046176_1_1600 or CP046176_1_1691 or CP046176_1_345. KEGG R04955; MetaNetX MNXR109246.
- H+ + Hexanoyl-ACP + Malonyl-acyl-carrierprotein- -> CO2 + 3-oxooctanoyl-acp + ACP in the cytosol. hexanoyl-[acyl-carrier protein]:malonyl-[acyl-carrier-protein] C-acyltransferase (decarboxylating) (EC 2.3.1.85, 2.3.1.86), encoded by CP046176_1_1600 or CP046176_1_345 or CP046176_1_3685 or CP046176_1_4310 or CP046176_1_4318 or CP046176_1_4351. KEGG R04957; MetaNetX MNXR109248.
- NADP + (R)-3-Hydroxyoctanoyl-[acyl-carrier protein] <-> H+ + NADPH + 3-oxooctanoyl-acp in the cytosol. (3R)-3-Hydroxyoctanoyl-[acyl-carrier-protein]:NADP+ oxidoreductase (EC 2.3.1.85, 2.3.1.86), encoded by CP046176_1_1600 or CP046176_1_345 or CP046176_1_3640 or CP046176_1_4309. KEGG R04536; MetaNetX MNXR94953.
- H+ + NADPH + (2E)-Hexenoyl-[acp] -> NADP + Hexanoyl-ACP in the cytosol. Hexanoyl-[acyl-carrier protein]:oxoacyl- and enoyl-reducing and thioester-hydrolysing) (EC 2.3.1.85, 2.3.1.86), encoded by CP046176_1_1600 or CP046176_1_1691 or CP046176_1_345. KEGG R04956; MetaNetX MNXR109247.
- R-3-hydroxypalmitoyl-acyl-carrierprotein- <-> H2O + (2E)-Hexadecenoyl-[acp] in the cytosol. (3R)-3-Hydroxypalmitoyl-[acyl-carrier-protein] hydro-lyase (EC 2.3.1.85, 2.3.1.86), encoded by CP046176_1_1600 or CP046176_1_3335 or CP046176_1_345. KEGG R04544; MetaNetX MNXR94881.
- H+ + NADH + (2E)-Hexadecenoyl-[acp] -> NAD + hexadecanoyl-acp in the cytosol. Hexadecanoyl-[acyl-carrier protein]:malonyl-CoA C-acyltransferase(decarboxylating, oxoacyl- and enoyl-reducing) (EC 2.3.1.85, 2.3.1.86), encoded by CP046176_1_1600 or CP046176_1_1691 or CP046176_1_345. KEGG R04969; MetaNetX MNXR109258.
- H+ + NADPH + (2E)-Hexadecenoyl-[acp] -> NADP + hexadecanoyl-acp in the cytosol. Hexadecanoyl-[acyl-carrier protein:malonyl-CoA C-acyltransferase(decarboxylating, oxoacyl- and enoyl-reducing and thioester-hydrolysing) (EC 2.3.1.85, 2.3.1.86), encoded by CP046176_1_1600 or CP046176_1_1691 or CP046176_1_345. KEGG R04970; MetaNetX MNXR109259.
- H+ + NADH + (2E)-Hexadecenoyl-[acp] -> NAD + Palmitoyl-ACP in the cytosol. trans hexadecenoyl-[acp] reductase (EC 1.3.1.9), encoded by CP046176_1_1691.
- H+ + NADPH + (2E)-Hexadecenoyl-[acp] <-> NADP + Palmitoyl-ACP in the cytosol. trans hexadecenoyl-[acp] reductase (NADPH, B-specific) (EC 1.3.1.10, 1.3.1.104, 1.3.1.39), encoded by CP046176_1_1691.
- (R)-3-Hydroxyoctanoyl-[acyl-carrier protein] -> H2O + (2E)-Octenoyl-[acp] in the cytosol. (3R)-3-Hydroxybutanoyl-[acyl-carrier-protein] hydro-lyase (EC 2.3.1.85, 2.3.1.86), encoded by CP046176_1_1600 or CP046176_1_3335 or CP046176_1_345. KEGG R04537; MetaNetX MNXR94888.
- H+ + NADH + (2E)-Octenoyl-[acp] -> NAD + Octanoyl-ACP in the cytosol. Octanoyl-[acyl-carrier protein]:malonyl-CoA C-acyltransferase(decarboxylating, oxoacyl- and enoyl-reducing) (EC 2.3.1.85, 2.3.1.86), encoded by CP046176_1_1600 or CP046176_1_1691 or CP046176_1_345. KEGG R04958; MetaNetX MNXR109249.
- H+ + Octanoyl-ACP + Malonyl-acyl-carrierprotein- -> CO2 + 3-oxodecanoyl-acp + ACP in the cytosol. Octanoyl-[acyl-carrier protein]:malonyl-[acyl-carrier-protein] C-acyltransferase (decarboxylating) (EC 2.3.1.85, 2.3.1.86), encoded by CP046176_1_1600 or CP046176_1_345 or CP046176_1_3685 or CP046176_1_4310 or CP046176_1_4318 or CP046176_1_4351. KEGG R04960; MetaNetX MNXR109251.
- H+ + NADPH + 3-oxodecanoyl-acp -> NADP + (R)-3-Hydroxydecanoyl-[acyl-carrier protein] in the cytosol. (3R)-3-Hydroxydecanoyl-[acyl-carrier-protein]:NADP+ oxidoreductase (EC 2.3.1.85, 2.3.1.86), encoded by CP046176_1_1600 or CP046176_1_345 or CP046176_1_3640 or CP046176_1_4309. KEGG R04534; MetaNetX MNXR94941.
- (R)-3-Hydroxydecanoyl-[acyl-carrier protein] <-> H2O + (2E)-Decenoyl-[acp] in the cytosol. (3R)-3-Hydroxybutanoyl-[acyl-carrier-protein] hydro-lyase (EC 2.3.1.85, 2.3.1.86), encoded by CP046176_1_1600 or CP046176_1_3335 or CP046176_1_345. KEGG R04535; MetaNetX MNXR94876.
- H+ + NADH + (2E)-Decenoyl-[acp] -> NAD + Decanoyl-ACP in the cytosol. Decanoyl-[acyl-carrier protein]:malonyl-CoA C-acyltransferase(decarboxylating, oxoacyl- and enoyl-reducing) (EC 2.3.1.85, 2.3.1.86), encoded by CP046176_1_1600 or CP046176_1_1691 or CP046176_1_345. KEGG R04961; MetaNetX MNXR109252.
- H+ + Decanoyl-ACP + Malonyl-acyl-carrierprotein- -> CO2 + 3-oxododecanoyl-acp + ACP in the cytosol. Decanoyl-[acyl-carrier protein]:malonyl-[acyl-carrier-protein] C-acyltransferase (decarboxylating) (EC 2.3.1.85, 2.3.1.86), encoded by CP046176_1_1600 or CP046176_1_345 or CP046176_1_3685 or CP046176_1_4310 or CP046176_1_4318 or CP046176_1_4351. KEGG R04963; MetaNetX MNXR109254.
- NADP + D-3-Hydroxydodecanoyl-[acp] <-> H+ + NADPH + 3-oxododecanoyl-acp in the cytosol. (3R)-3-Hydroxydodecanoyl-[acyl-carrier-protein]:NADP+ oxidoreductase (EC 2.3.1.85, 2.3.1.86), encoded by CP046176_1_1600 or CP046176_1_345 or CP046176_1_3640 or CP046176_1_4309. KEGG R04964; MetaNetX MNXR94942.
- H2O + Decanoyl-ACP -> H+ + ACP + Decanoate in the cytosol. fatty-acyl-ACP hydrolase (EC 3.1.2.14), no gene assigned. KEGG R08158; MetaNetX MNXR111735.
- H+ + NADPH + (2E)-Decenoyl-[acp] -> NADP + Decanoyl-ACP in the cytosol. Decanoyl-[acyl-carrier protein]:malonyl-CoA C-acyltransferase(decarboxylating, oxoacyl- and enoyl-reducing and thioester-hydrolysing) (EC 2.3.1.85, 2.3.1.86), encoded by CP046176_1_1600 or CP046176_1_1691 or CP046176_1_345. KEGG R04962; MetaNetX MNXR109253.
- H2O + Octanoyl-ACP -> H+ + ACP + octanoate in the cytosol. fatty-acyl-ACP hydrolase (EC 3.1.2.14), no gene assigned. KEGG R08157; MetaNetX MNXR111734.
- H+ + NADPH + (2E)-Octenoyl-[acp] -> NADP + Octanoyl-ACP in the cytosol. Octanoyl-[acyl-carrier protein]:malonyl-CoA C-acyltransferase(decarboxylating, oxoacyl- and enoyl-reducing and thioester-hydrolysing) (EC 2.3.1.85, 2.3.1.86), encoded by CP046176_1_1600 or CP046176_1_1691 or CP046176_1_345. KEGG R04959; MetaNetX MNXR109250.
- HMA <-> H2O + (2E)-Tetradecenoyl-[acp] in the cytosol. (3R)-3-Hydroxypalmitoyl-[acyl-carrier-protein] hydro-lyase (EC 2.3.1.85, 2.3.1.86), encoded by CP046176_1_1600 or CP046176_1_3335 or CP046176_1_345. KEGG R04568; MetaNetX MNXR94879.
- H+ + NADH + (2E)-Tetradecenoyl-[acp] -> NAD + Myristoyl-ACP in the cytosol. Tetradecanoyl-[acyl-carrier protein]:malonyl-CoA C-acyltransferase(decarboxylating, oxoacyl- and enoyl-reducing) (EC 2.3.1.85, 2.3.1.86), encoded by CP046176_1_1600 or CP046176_1_1691 or CP046176_1_345. KEGG R04966; MetaNetX MNXR109255.
- H+ + Myristoyl-ACP + Malonyl-acyl-carrierprotein- -> CO2 + 3-oxohexadecanoyl-acp + ACP in the cytosol. Tetradecanoyl-[acyl-carrier protein]:malonyl-[acyl-carrier-protein] C-acyltransferase (decarboxylating) (EC 2.3.1.85, 2.3.1.86), encoded by CP046176_1_1600 or CP046176_1_345 or CP046176_1_3685 or CP046176_1_4310 or CP046176_1_4318 or CP046176_1_4351. KEGG R04968; MetaNetX MNXR109257.
- NADP + R-3-hydroxypalmitoyl-acyl-carrierprotein- <-> H+ + NADPH + 3-oxohexadecanoyl-acp in the cytosol. (3R)-3-Hydroxypalmitoyl-[acyl-carrier-protein]:NADP+ oxidoreductase (EC 2.3.1.85, 2.3.1.86), encoded by CP046176_1_1600 or CP046176_1_345 or CP046176_1_3640 or CP046176_1_4309. KEGG R04543; MetaNetX MNXR94946.
- H2O + Myristoyl-ACP -> H+ + ACP + Myristic acid in the cytosol. fatty-acyl-ACP hydrolase (EC 3.1.2.14), no gene assigned. KEGG R08159; MetaNetX MNXR111736.
- H+ + NADPH + (2E)-Tetradecenoyl-[acp] -> NADP + Myristoyl-ACP in the cytosol. Tetradecanoyl-[acyl-carrier protein]:malonyl-CoA C-acyltransferase(decarboxylating, oxoacyl- and enoyl-reducing and thioester-hydrolysing) (EC 2.3.1.85, 2.3.1.86), encoded by CP046176_1_1600 or CP046176_1_1691 or CP046176_1_345. KEGG R04967; MetaNetX MNXR109256.
- NADP + (R)-3-Hydroxybutanoyl-[acyl-carrier protein] <-> H+ + NADPH + Acetoacetyl-ACP in the cytosol. (3R)-3-Hydroxybutanoyl-[acyl-carrier protein]:NADP+ oxidoreductase (EC 2.3.1.85, 2.3.1.86), encoded by CP046176_1_1600 or CP046176_1_345 or CP046176_1_3640 or CP046176_1_4309. KEGG R04533; MetaNetX MNXR94951.
- H+ + Malonyl-acyl-carrierprotein- + Acetyl-ACP -> CO2 + Acetoacetyl-ACP + ACP in the cytosol. Acyl-[acyl-carrier-protein]:malonyl-[acyl-carrier-protein] C-acyltransferase (decarboxylating) (EC 2.3.1.85, 2.3.1.86), encoded by CP046176_1_1600 or CP046176_1_345 or CP046176_1_3685 or CP046176_1_4310 or CP046176_1_4318 or CP046176_1_4351. KEGG R04355; MetaNetX MNXR100912.
- H+ + NADPH + (2E)-Dodecenoyl-[acp] -> NADP + Dodecanoyl-ACP in the cytosol. Dodecanoyl-[acyl-carrier protein]: malonyl-CoA C-acyltransferase(decarboxylating, oxoacyl- and enoyl-reducing and thioester-hydrolysing) (EC 2.3.1.85, 2.3.1.86), encoded by CP046176_1_1600 or CP046176_1_1691 or CP046176_1_345. KEGG R04725; MetaNetX MNXR109081.
- H+ + NADPH + 4-methyl-3-oxo-hexanoyl-ACP <-> NADP + 4-methyl-3-hydroxy-hexanoyl-ACP in the cytosol. 4-methyl-3-oxo-hexanoyl-ACP:NADP+ oxidoreductase (EC 1.1.1.100), encoded by CP046176_1_3640 or CP046176_1_4309.
- H+ + NADPH + 6-methyl-3-oxo-octanoyl-ACP <-> NADP + 6-methyl-3-hydroxy-octanoyl-ACP in the cytosol. 6-methyl-3-oxo-octanoyl-ACP:NADP+ oxidoreductase (EC 1.1.1.100), encoded by CP046176_1_3640 or CP046176_1_4309.
- H+ + NADPH + 8-methyl-3-oxo-decanoyl-ACP <-> NADP + 8-methyl-3-hydroxy-decanoyl-ACP in the cytosol. 8-methyl-3-oxo-decanoyl-ACP:NADP+ oxidoreductase (EC 1.1.1.100), encoded by CP046176_1_3640 or CP046176_1_4309.
- H+ + NADPH + 10-methyl-3-oxo-dodecanoyl-ACP <-> NADP + 10-methyl-3-hydroxy-dodecanoyl-ACP in the cytosol. 10-methyl-3-oxo-dodecanoyl-ACP:NADP+ oxidoreductase (EC 1.1.1.100), encoded by CP046176_1_3640 or CP046176_1_4309.
- H+ + NADPH + 12-methyl-3-oxo-tetra-decanoyl-ACP <-> NADP + 12-methyl-3-hydroxy-tetra-decanoyl-ACP in the cytosol. 12-methyl-3-oxo-tetra-decanoyl-ACP:NADP+ oxidoreductase (EC 1.1.1.100), encoded by CP046176_1_3640 or CP046176_1_4309.
- H+ + NADPH + 14-methyl-3-oxo-hexa-decanoyl-ACP <-> NADP + 14-methyl-3-hydroxy-hexa-decanoyl-ACP in the cytosol. 14-methyl-3-oxo-hexa-decanoyl-ACP:NADP+ oxidoreductase (EC 1.1.1.100), encoded by CP046176_1_3640 or CP046176_1_4309.
- H+ + NADPH + 5-methyl-3-oxo-hexanoyl-ACP <-> NADP + 5-methyl-3-hydroxy-hexanoyl-ACP in the cytosol. 5-methyl-3-oxo-hexanoyl-ACP:NADP+ oxidoreductase (EC 1.1.1.100), encoded by CP046176_1_3640 or CP046176_1_4309.
- H+ + NADPH + 7-methyl-3-oxo-octanoyl-ACP <-> NADP + 7-methyl-3-hydroxy-octanoyl-ACP in the cytosol. 7-methyl-3-oxo-octanoyl-ACP:NADP+ oxidoreductase (EC 1.1.1.100), encoded by CP046176_1_3640 or CP046176_1_4309.
- H+ + NADPH + 9-methyl-3-oxo-decanoyl-ACP <-> NADP + 9-methyl-3-hydroxy-decanoyl-ACP in the cytosol. 9-methyl-3-oxo-decanoyl-ACP:NADP+ oxidoreductase (EC 1.1.1.100), encoded by CP046176_1_3640 or CP046176_1_4309.
- H+ + NADPH + 11-methyl-3-oxo-dodecanoyl-ACP <-> NADP + 11-methyl-3-hydroxy-dodecanoyl-ACP in the cytosol. 11-methyl-3-oxo-dodecanoyl-ACP:NADP+ oxidoreductase (EC 1.1.1.100), encoded by CP046176_1_3640 or CP046176_1_4309.
- H+ + NADPH + 13-methyl-3-oxo-tetra-decanoyl-ACP <-> NADP + 13-methyl-3-hydroxy-tetra-decanoyl-ACP in the cytosol. 13-methyl-3-oxo-tetra-decanoyl-ACP:NADP+ oxidoreductase (EC 1.1.1.100), encoded by CP046176_1_3640 or CP046176_1_4309.
- H+ + NADPH + 15-methyl-3-oxo-hexa-decanoyl-ACP <-> NADP + 15-methyl-3-hydroxy-hexa-decanoyl-ACP in the cytosol. 15-methyl-3-oxo-hexa-decanoyl-ACP:NADP+ oxidoreductase (EC 1.1.1.100), encoded by CP046176_1_3640 or CP046176_1_4309.
- H+ + NADPH + 4-methyl-3-oxo-pentanoyl-ACP <-> NADP + 4-methyl-3-hydroxy-pentanoyl-ACP in the cytosol. 4-methyl-3-oxo-pentanoyl-ACP:NADP+ oxidoreductase (EC 1.1.1.100), encoded by CP046176_1_3640 or CP046176_1_4309.
- H+ + NADPH + 6-methyl-3-oxo-heptanoyl-ACP <-> NADP + 6-methyl-3-hydroxy-heptanoyl-ACP in the cytosol. 6-methyl-3-oxo-heptanoyl-ACP:NADP+ oxidoreductase (EC 1.1.1.100), encoded by CP046176_1_3640 or CP046176_1_4309.
- H+ + NADPH + 8-methyl-3-oxo-nonanoyl-ACP <-> NADP + 8-methyl-3-hydroxy-nonanoyl-ACP in the cytosol. 8-methyl-3-oxo-nonanoyl-ACP:NADP+ oxidoreductase (EC 1.1.1.100), encoded by CP046176_1_3640 or CP046176_1_4309.
- H+ + NADPH + 10-methyl-3-oxo-undecanoyl-ACP <-> NADP + 10-methyl-3-hydroxy-undecanoyl-ACP in the cytosol. 10-methyl-3-oxo-undecanoyl-ACP:NADP+ oxidoreductase (EC 1.1.1.100), encoded by CP046176_1_3640 or CP046176_1_4309.
- H+ + NADPH + 12-methyl-3-oxo-tridecanoyl-ACP <-> NADP + 12-methyl-3-hydroxy-tridecanoyl-ACP in the cytosol. 12-methyl-3-oxo-tridecanoyl-ACP:NADP+ oxidoreductase (EC 1.1.1.100), encoded by CP046176_1_3640 or CP046176_1_4309.
- H+ + NADPH + 14-methyl-3-oxo-pentadecanoyl-ACP <-> NADP + 14-methyl-3-hydroxy-pentadecanoyl-ACP in the cytosol. 14-methyl-3-oxo-pentadecanoyl-ACP:NADP+ oxidoreductase (EC 1.1.1.100), encoded by CP046176_1_3640 or CP046176_1_4309.
- H+ + NADPH + 3-Oxooctodecanoyl-ACP <-> NADP + 3-Hydroxyoctodecanoyl-ACP in the cytosol. 3-Hydroxyoctodecanoyl-ACP:NADP+ oxidoreductase (EC 1.1.1.100), encoded by CP046176_1_3640 or CP046176_1_4309.
- H+ + NADH + trans-2,3-Dehydroacyl-[acyl-carrier protein] -> NAD + Acyl-[acyl-carrier protein] in the cytosol. acyl-[acyl-carrier-protein]:NAD+ oxidoreductase (EC 1.3.1.9), encoded by CP046176_1_1691. KEGG R01403; MetaNetX MNXR106970.
- H+ + NADPH + trans-2,3-Dehydroacyl-[acyl-carrier protein] -> NADP + Acyl-[acyl-carrier protein] in the cytosol. Acyl-[acyl-carrier protein]:NADP+ oxidoreductase (A-specific) (EC 1.3.1.10, 1.3.1.104, 1.3.1.39), encoded by CP046176_1_1691. KEGG R01404; MetaNetX MNXR106971.
- R-3-hydroxypalmitoyl-acyl-carrierprotein- <-> H2O + 2-Hexadecenoyl-[acyl-carrier protein] in the cytosol. (3R)-3-Hydroxypalmitoyl-[acyl-carrier protein] hydro-lyase (EC 4.2.1.59), encoded by CP046176_1_3335.
- H+ + NADH + (2E)-Octadecenoyl-[acp] -> NAD + Stearoyl-[acyl-carrier protein] in the cytosol. rxn07579 (EC 1.3.1.9), encoded by CP046176_1_1691. KEGG R07765; MetaNetX MNXR111353.
- H2O + Stearoyl-[acyl-carrier protein] -> H+ + ACP + ocdca in the cytosol. RXN-9548 (EC 3.1.2.14), no gene assigned.
- H+ + NADPH + 3-oxo-cis-dodec-5-enoyl-[acyl-carrier protein] <-> NADP + (R)-3-hydroxy-cis-dodec-5-enoyl-[acyl-carrier protein] in the cytosol. 3-oxoacyl-[acyl-carrier-protein] reductase (n-C12:1) (EC 1.1.1.100), encoded by CP046176_1_3640 or CP046176_1_4309.
- (R)-3-hydroxy-cis-dodec-5-enoyl-[acyl-carrier protein] -> H2O + trans-3-cis-5-dodecenoyl-[acyl-carrier protein] in the cytosol. 3-hydroxyacyl-[acyl-carrier-protein] dehydratase (n-C12:1) (EC 4.2.1.59), encoded by CP046176_1_3335.
- H+ + NADH + trans-3-cis-5-dodecenoyl-[acyl-carrier protein] <-> NAD + cis-dodec-5-enoyl-[acyl-carrier protein] in the cytosol. enoyl-[acyl-carrier-protein] reductase (NADH) (n-C12:1) (EC 1.3.1.9), encoded by CP046176_1_1691.
- H+ + NADPH + trans-3-cis-5-dodecenoyl-[acyl-carrier protein] <-> NADP + cis-dodec-5-enoyl-[acyl-carrier protein] in the cytosol. enoyl-[acyl-carrier-protein] reductase (NADPH) (n-C12:1) (EC 1.3.1.10, 1.3.1.104, 1.3.1.39), encoded by CP046176_1_1691.
- H+ + NADPH + 3-oxo-cis-myristol-7-eoyl-[acyl-carrier protein] <-> NADP + (R)-3-hydroxy-cis-myristol-7-eoyl-[acyl-carrier protein] in the cytosol. 3-oxoacyl-[acyl-carrier-protein] reductase (n-C14:1) (EC 1.1.1.100), encoded by CP046176_1_3640 or CP046176_1_4309.
- (R)-3-hydroxy-cis-myristol-7-eoyl-[acyl-carrier protein] -> H2O + trans-3-cis-7-myristoleoyl-[acyl-carrier protein] in the cytosol. 3-hydroxyacyl-[acyl-carrier-protein] dehydratase (n-C14:1) (EC 4.2.1.59), encoded by CP046176_1_3335.
- H+ + NADH + trans-3-cis-7-myristoleoyl-[acyl-carrier protein] <-> NAD + Tetradecenoyl-ACP in the cytosol. enoyl-[acyl-carrier-protein] reductase (NADH) (n-C14:1) (EC 1.3.1.9), encoded by CP046176_1_1691.
- H+ + NADPH + trans-3-cis-7-myristoleoyl-[acyl-carrier protein] <-> NADP + Tetradecenoyl-ACP in the cytosol. enoyl-[acyl-carrier-protein] reductase (NADPH) (n-C14:1) (EC 1.3.1.10, 1.3.1.104, 1.3.1.39), encoded by CP046176_1_1691.
- H+ + NADPH + 3-oxo-cis-palm-9-eoyl-[acyl-carrier protein] <-> NADP + (R)-3-hydroxy-cis-palm-9-eoyl-[acyl-carrier protein] in the cytosol. 3-oxoacyl-[acyl-carrier-protein] reductase (n-C16:1) (EC 1.1.1.100), encoded by CP046176_1_3640 or CP046176_1_4309.
- (R)-3-hydroxy-cis-palm-9-eoyl-[acyl-carrier protein] -> H2O + trans-3-cis-9-palmitoleoyl-[acyl-carrier protein] in the cytosol. 3-hydroxyacyl-[acyl-carrier-protein] dehydratase (n-C16:1) (EC 4.2.1.59), encoded by CP046176_1_3335.
- H+ + NADH + trans-3-cis-9-palmitoleoyl-[acyl-carrier protein] <-> NAD + Hexadecenoyl-ACP in the cytosol. enoyl-[acyl-carrier-protein] reductase (NADH) (n-C16:1) (EC 1.3.1.9), encoded by CP046176_1_1691.
- H+ + NADPH + trans-3-cis-9-palmitoleoyl-[acyl-carrier protein] <-> NADP + Hexadecenoyl-ACP in the cytosol. enoyl-[acyl-carrier-protein] reductase (NADPH) (n-C16:1) (EC 1.3.1.10, 1.3.1.104, 1.3.1.39), encoded by CP046176_1_1691.
- H+ + NADPH + 3-Oxooctadecanoyl-[acyl-carrier protein] <-> NADP + R-3-Hydroxyoctadecanoyl-acyl-carrierprotein- in the cytosol. 3-oxoacyl-[acyl-carrier-protein] reductase (n-C18:0) (EC 1.1.1.100), encoded by CP046176_1_3640 or CP046176_1_4309.
- R-3-Hydroxyoctadecanoyl-acyl-carrierprotein- -> H2O + trans-octadec-2-enoyl-[acyl-carrier protein] in the cytosol. 3-hydroxyacyl-[acyl-carrier-protein] dehydratase (n-C18:0) (EC 4.2.1.59), encoded by CP046176_1_3335. KEGG R07764; MetaNetX MNXR94883.
- H+ + NADPH + 3-oxo-cis-vacc-11-enoyl-[acyl-carrier protein] <-> NADP + (R)-3-hydroxy-cis-vacc-11-enoyl-[acyl-carrier protein] in the cytosol. 3-oxoacyl-[acyl-carrier-protein] reductase (n-C18:1) (EC 1.1.1.100), encoded by CP046176_1_3640 or CP046176_1_4309.
- (R)-3-hydroxy-cis-vacc-11-enoyl-[acyl-carrier protein] -> H2O + trans-3-cis-11-vacceoyl-[acyl-carrier protein] in the cytosol. 3-hydroxyacyl-[acyl-carrier-protein] dehydratase (n-C18:1) (EC 4.2.1.59), encoded by CP046176_1_3335.
- H+ + NADH + trans-3-cis-11-vacceoyl-[acyl-carrier protein] <-> NAD + Octadecenoyl-ACP in the cytosol. enoyl-[acyl-carrier-protein] reductase (NADH) (n-C18:1) (EC 1.3.1.9), encoded by CP046176_1_1691.
- H+ + NADPH + trans-3-cis-11-vacceoyl-[acyl-carrier protein] <-> NADP + Octadecenoyl-ACP in the cytosol. enoyl-[acyl-carrier-protein] reductase (NADPH) (n-C18:1) (EC 1.3.1.10, 1.3.1.104, 1.3.1.39), encoded by CP046176_1_1691.
- H2O + Octadecanoyl-ACP -> H+ + ACP + ocdca in the cytosol. fatty-acyl-ACP hydrolase (EC 3.1.2.14), no gene assigned.

Genes: CP046176_1_3514, CP046176_1_781, CP046176_1_782, CP046176_1_1600, CP046176_1_1691, CP046176_1_345, CP046176_1_3335, CP046176_1_3640, CP046176_1_4309, CP046176_1_3685, CP046176_1_4310, CP046176_1_4318, CP046176_1_4351, CP046176_1_1267, CP046176_1_1877

Subsystem: odd iso-branched-chain fatty acid biosynthesis